One subsystem of S70_minglc_871_04-11-2021 (andreas-wagner-uzh/community-assembly-2022), a genome-scale metabolic model of an organism or community that the file does not name: 4 reactions.
The model file names no subsystems; reactions are grouped by the subsystem or pathway that their identifiers have in BiGG, VMH, KEGG or MetaCyc, so a group may be only a fragment of its pathway.

reaction | equation | compartment | EC | gene rule | PMID
L-Arginine racemase | L-Arginine <=> D-Arginine | cytosol | - | - | -
L-Ornithine racemase | Ornithine <=> D-Ornithine | cytosol | - | - | -
D-Ornithine 4,5-aminomutase | D-Ornithine <=> 2,4-Diaminopentanoate | cytosol | - | - | -
D-Ornithine:oxygen oxidoreductase (deaminating) | H2O + O2 + D-Ornithine => NH3 + H2O2 + 2-Oxo-5-aminovalerate | cytosol | - | - | -

Subsystem: D-Arginine and D-ornithine metabolism